# Lipopolysaccharide biosynthesis - Sulfurospirillum sp. hDNRA2
KEGG pathway sulh00540
Organism: Sulfurospirillum sp. hDNRA2 (Prokaryotes > Bacteria > Campylobacterota > Sulfurospirillum)
The steps and any description are KEGG's general ones. This genome's genes are matched to them by orthology.
Only part of this genome's gene assignments is listed here.
Class: Metabolism > Glycan biosynthesis and metabolism

Lipopolysaccharide (LPS) is the major component of the outer membrane of Gram-negative bacteria consisting of three domains: a hydrophobic anchor called lipid A, a non-repeating core oligosaccharide (OS) and a repetitive glycan polymer called O-antigen or O-polysaccharide (O-PS). The enzymes for the biosynthesis of lipid A are well conserved among Gram-negative bacterial species. The core OS connecting lipid A with O-antigen is divided into inner and outer parts. Five core types, K-12 and R1-R4, are identified in Escherichia coli, with the common inner part composed of Kdo (ketodeoxyoctulosonic acid) and Hep (heptose) residues and the outer part made of various sugar residues. O-antigen is the most variable part used for serotyping of pathogenic Escherichia coli, where about 170 types are known. All three domains are involved in toxicity, pathogenicity, antimicrobial resistance and other activities.

Reactions:
* UDP-2,3-bis(3-hydroxytetradecanoyl)glucosamine + Lipid X => Lipid A disaccharide. UDP-2,3-bis(3-hydroxytetradecanoyl)glucosamine + Lipid X <=> UDP + Lipid A disaccharide (R04606, EC 2.4.1.182). Catalysed by lipid-A-disaccharide synthase: lpxB (NL930_12230).
